One subsystem of Path2Models BMID000000142400, a genome-scale metabolic model of Enterococcus casseliflavus EC20: 8 reactions and 4 genes.
The model assigns no subsystems; reactions are grouped by the KEGG pathway of their KEGG reaction, so a group may be only a fragment of its pathway. Arrows are two-way because the pipeline did not curate directions.

1. 4,4'-diaponeurosporene,AH2:oxygen 4-oxidoreductase, EC 1.14.99.44
   4 H2O + 4,4'-diaponeurosporenoate + 3 an oxidized electron acceptor <-> all-trans-4,4'-diaponeurosporene + 3 AH2 + 3 dioxygen  (intracellular)
   Genes: ECBG_01335

2. 4,4'-diapophytoene:FAD oxidoreductase, EC 1.3.8.2
   15-cis-4,4'-diapophytoene + 3 FAD <-> all-trans-4,4'-diaponeurosporene + 3 FADH2  (intracellular)
   Genes: ECBG_00593

3. 4,4'-diapophytoene:FAD oxidoreductase, EC 1.3.8.-, 1.3.8.2
   H(+) + all-trans-4,4'-diapolycopene + FADH2 <-> H(+) + all-trans-4,4'-diaponeurosporene + FAD  (intracellular)
   Genes: ECBG_00593

4. 4,4'-diapolycopene,AH2:oxygen oxidoreductase (4,4'-hydroxylating), EC 1.14.99.44
   6 H2O + 4,4'-diapolycopenedial + 4 an oxidized electron acceptor <-> all-trans-4,4'-diapolycopene + 4 AH2 + 4 dioxygen  (intracellular)
   Genes: ECBG_01335

5. 4,4'-diaponeurosporenoate glucosyltransferase, EC 2.4.1.-
   4,4'-diaponeurosporenoate <-> glucosyl-4,4'-diaponeurosporenoate  (intracellular)
   Genes: ECBG_01336

6. Geranylgeranyl-diphosphate:geranylgeranyl-diphosphate geranylgeranyltransferase, EC 2.5.1.32, 2.5.1.99
   2 Geranylgeranyl diphosphate <-> diphosphate(3-) + (1R,2R,3R)-prephytoene diphosphate  (intracellular)
   Genes: ECBG_00592

7. prephytoene diphosphate:geranylgeranyl-diphosphate geranylgeranyltransferase, EC 2.5.1.32
   diphosphate(3-) + 15-cis-phytoene <-> (1R,2R,3R)-prephytoene diphosphate  (intracellular)
   Genes: ECBG_00592

8. prephytoene diphosphate:geranylgeranyl-diphosphate geranylgeranyltransferase, EC 2.5.1.32, 2.5.1.99
   diphosphate(3-) + all-trans-phytoene <-> (1R,2R,3R)-prephytoene diphosphate  (intracellular)
   Genes: ECBG_00592

Subsystem: Carotenoid biosynthesis